Anaplerotic Reactions in Zymomonas mobilis subsp. mobilis ZM4 = ATCC 31821
Subsystem of iZM4_478 (cnapy-org/CNApy-projects), a genome-scale metabolic model of Zymomonas mobilis subsp. mobilis ZM4 = ATCC 31821. It holds 4 reactions and 5 genes.
The model file names no subsystems; reactions are grouped by the subsystem or pathway that their identifiers have in BiGG, VMH, KEGG or MetaCyc, so a group may be only a fragment of its pathway.

reaction | equation | compartment | EC | gene rule | PMID
ME1: malic enzyme (NAD) | L-Malate + NAD+ => CO2 + NADH + Pyruvate | cytoplasm | 1.1.1.38 | ZMO1955 | -
PPA: inorganic diphosphatase | H2O + Diphosphate => H+ + 2 Phosphate | cytoplasm | 3.6.1.1 | ZMO0985 or ZMO1507 or ZMO0403 | -
PPA2: inorganic triphosphatase | H2O + Inorganic triphosphate => H+ + Phosphate + Diphosphate | cytoplasm | 3.6.1.1 | ZMO0403 or ZMO0985 | -
PPC: phosphoenolpyruvate carboxylase | CO2 + H2O + Phosphoenolpyruvate => H+ + Oxaloacetate + Phosphate | cytoplasm | 4.1.1.31 | ZMO1496 | -